One subsystem of eciCHO3595_unblocked (LewisLabUCSD/iCHO3K), a genome-scale metabolic model of an organism or community that the file does not name: 29 reactions and 22 genes.
The model file names no subsystems; reactions are grouped by the subsystem or pathway that their identifiers have in BiGG, VMH, KEGG or MetaCyc, so a group may be only a fragment of its pathway.

1. fatty-acid--CoA ligase
   atp c10h12n5o13p3 + CoA + pentadecanoate c150 c15h29o2 -> amp c10h12n5o7p + diphosphate + pentadecanoyl coenzyme a  (cytosol)
   Genes: G_100752583

2. fatty-acid--CoA ligase (hexadecenoate)
   atp c10h12n5o13p3 + CoA + hexadecenoate (n-c16:1) <-> amp c10h12n5o7p + diphosphate + hexadec-2-enoyl-CoA  (cytosol)
   Genes: G_100751492 or G_100752583 or G_100754767 or G_100760496 or G_100762894 or G_100772169 or G_100773126 or G_100773264 or G_100773414 or G_100752129

3. fatty-acid--CoA ligase
   atp c10h12n5o13p3 + CoA + heptadecanoate c170 c17h33o2 -> amp c10h12n5o7p + diphosphate + heptadecanoyl coa  (cytosol)
   Genes: G_100751492 or G_100752583 or G_100754767 or G_100760496 or G_100762894 or G_100772169 or G_100773126 or G_100773264 or G_100773414 or G_100752129

4. fatty-acid--CoA ligase (n-C18:12)
   atp c10h12n5o13p3 + CoA + vaccenic acid -> amp c10h12n5o7p + diphosphate + cis-vaccenoyl CoA  (cytosol)
   Genes: G_100751492 or G_100752583 or G_100754767 or G_100760496 or G_100762894 or G_100772169 or G_100773126 or G_100773264 or G_100773414 or G_100752129

5. fatty-acid--CoA ligase
   atp c10h12n5o13p3 + CoA + elaidic acid -> amp c10h12n5o7p + diphosphate + trans-octadec-2-enoyl-coa  (cytosol)
   Genes: G_100751492 or G_100752583 or G_100754767 or G_100760496 or G_100762894 or G_100772169 or G_100773126 or G_100773264 or G_100773414 or G_100752129

6. fatty-acid--CoA ligase, EC 6.2.1.3
   atp c10h12n5o13p3 + CoA + Linoleic Acid -> amp c10h12n5o7p + diphosphate + linoleic coenzyme a  (cytosol)
   Genes: G_100751492 or G_100752583 or G_100754767 or G_100760496 or G_100762894 or G_100772169 or G_100773126 or G_100773264 or G_100773414 or G_100752129

7. fatty-acid--CoA ligase
   atp c10h12n5o13p3 + CoA + linoelaidic acid (all trans c18:2) -> amp c10h12n5o7p + diphosphate + 6Z,9Z-octadecadienoyl-CoA  (cytosol)
   Genes: G_100751492 or G_100752583 or G_100754767 or G_100760496 or G_100762894 or G_100772169 or G_100773126 or G_100773264 or G_100773414 or G_100752129

8. fatty-acid--CoA ligase
   atp c10h12n5o13p3 + CoA + gamma-linolenic acid -> amp c10h12n5o7p + diphosphate + gamma-linolenoyl-coa  (cytosol)
   Genes: G_100751492 or G_100752583 or G_100754767 or G_100760496 or G_100762894 or G_100772169 or G_100773126 or G_100773264 or G_100773414 or G_100752129

9. fatty-acid--CoA ligase, EC 6.2.1.3
   atp c10h12n5o13p3 + CoA + alpha-linolenic acid, c18:3, n-3 -> amp c10h12n5o7p + diphosphate + (9Z,12Z,15Z-Octadecatrienoyl) coenzyme A  (cytosol)
   Genes: G_100751492 or G_100752583 or G_100754767 or G_100760496 or G_100762894 or G_100772169 or G_100773126 or G_100773264 or G_100773414 or G_100752129

10. fatty-acid--CoA ligase
   atp c10h12n5o13p3 + CoA + stearidonic acid c18:4, n-3 <-> amp c10h12n5o7p + diphosphate + stearidonyl coenzyme a  (cytosol)
   Genes: G_100751492 or G_100752583 or G_100754767 or G_100760496 or G_100762894 or G_100772169 or G_100773126 or G_100773264 or G_100773414 or G_100752129

11. fatty-acid--CoA ligase
   atp c10h12n5o13p3 + CoA + pristanic acid -> amp c10h12n5o7p + diphosphate + pristanoyl-coa; 2,6,10,14-tetramethylpentadecanoyl-coa  (cytosol)
   Genes: G_100754190

12. fatty-acid--CoA ligase
   atp c10h12n5o13p3 + CoA + arachidic acid -> amp c10h12n5o7p + diphosphate + arachidyl coenzyme a  (cytosol)
   Genes: G_100751492 or G_100752583 or G_100760496 or G_100773264 or G_100762894 or G_100773126 or G_100773414

13. fatty-acid--CoA ligase
   atp c10h12n5o13p3 + CoA + dihomo-gamma-linolenic acid (n-6) -> amp c10h12n5o7p + diphosphate + dihomo-gamma-linolenyl coenzyme a  (cytosol)
   Genes: G_100751492 or G_100752583 or G_100760496 or G_100773264 or G_100762894 or G_100773126 or G_100773414

14. fatty-acid--CoA ligase, EC 6.2.1.15
   atp c10h12n5o13p3 + CoA + arachidonic acid -> amp c10h12n5o7p + diphosphate + c20:4-coa  (cytosol)
   Genes: G_100751492 or G_100773264 or G_100762894

15. fatty-acid--CoA ligase
   atp c10h12n5o13p3 + CoA + eicosatetranoic acid -> amp c10h12n5o7p + diphosphate + eicosatetranoyl coenzyme a  (cytosol)
   Genes: G_100751492 or G_100752583 or G_100760496 or G_100773264 or G_100762894 or G_100754767 or G_100774029

16. fatty-acid--CoA ligase
   atp c10h12n5o13p3 + CoA + 5,8,11,14,17-eicosapentenoic acid -> amp c10h12n5o7p + diphosphate + timnodonyl coenzyme a  (cytosol)
   Genes: G_100751492 or G_100752583 or G_100760496 or G_100773264 or G_100762894 or G_100754767 or G_100774029

17. fatty-acid--CoA ligase, EC 6.2.1.24
   atp c10h12n5o13p3 + CoA + phytanic acid -> amp c10h12n5o7p + diphosphate + phytanoyl-coa(4-)  (cytosol)
   Genes: G_100754190 or G_100751492

18. fatty-acid--CoA ligase
   atp c10h12n5o13p3 + CoA + adrenic acid -> amp c10h12n5o7p + diphosphate + adrenyl coenzyme a  (cytosol)
   Genes: G_100751492 or G_100752583 or G_100754190 or G_100754190 or G_100760496 or G_100762894 or G_100772169 or G_100773126 or G_100773264 or G_100773414

19. fatty-acid--CoA ligase
   atp c10h12n5o13p3 + CoA + docosa-4,7,10,13,16-pentaenoic acid (n-6) -> amp c10h12n5o7p + diphosphate + docosa-4,7,10,13,16-pentaenoyl coenzyme a  (cytosol)
   Genes: G_100751492 or G_100752583 or G_100754190 or G_100754190 or G_100760496 or G_100762894 or G_100772169 or G_100773126 or G_100773264 or G_100773414

20. fatty-acid--CoA ligase
   atp c10h12n5o13p3 + CoA + clupanodonic acid -> amp c10h12n5o7p + diphosphate + clupanodonyl coa  (cytosol)
   Genes: G_100751492 or G_100752583 or G_100754190 or G_100754190 or G_100760496 or G_100762894 or G_100772169 or G_100773126 or G_100773264 or G_100773414

21. fatty-acid--CoA ligase
   atp c10h12n5o13p3 + CoA + lignoceric acid -> amp c10h12n5o7p + diphosphate + Lignoceroyl coenzyme A  (cytosol)
   Genes: G_100764604 or G_100774950 or G_100773126 or G_100773414 or G_100754190 or G_100752129 or G_100765865 or G_100765567 or G_100774029

22. fatty-acid--CoA ligase
   atp c10h12n5o13p3 + CoA + nervonic acid -> amp c10h12n5o7p + diphosphate + nervonyl coenzyme a  (cytosol)
   Genes: G_100774950 or G_100754190 or G_100752129 or G_100765865 or G_100765567 or G_100774029

23. fatty-acid--CoA ligase
   atp c10h12n5o13p3 + CoA + tetracosatetraenoic acid n-6 -> amp c10h12n5o7p + diphosphate + tetracosatetraenoyl coenzyme a  (cytosol)
   Genes: G_100774950 or G_100754190 or G_100752129 or G_100765865 or G_100765567 or G_100774029

24. fatty-acid--CoA ligase
   atp c10h12n5o13p3 + CoA + tetracosapentaenoic acid, n-6 -> amp c10h12n5o7p + diphosphate + tetracosapentaenoyl coenzyme a, n-6  (cytosol)
   Genes: G_100774950 or G_100754190 or G_100752129 or G_100765865 or G_100765567 or G_100774029

25. fatty-acid--CoA ligase
   atp c10h12n5o13p3 + CoA + tetracosapentaenoic acid, n-3 -> amp c10h12n5o7p + diphosphate + tetracosapentaenoyl coenzyme a, n-3  (cytosol)
   Genes: G_100774950 or G_100754190 or G_100752129 or G_100765865 or G_100765567 or G_100774029

26. fatty-acid--CoA ligase
   atp c10h12n5o13p3 + CoA + tetracosahexaenoic acid, n-3 -> amp c10h12n5o7p + diphosphate + tetracosahexaenoyl coenzyme a  (cytosol)
   Genes: G_100774950 or G_100754190 or G_100752129 or G_100765865 or G_100765567 or G_100774029

27. fatty-acid--CoA ligase (n-C26:0)
   atp c10h12n5o13p3 + CoA + Hexacosanoic acid <-> amp c10h12n5o7p + diphosphate + hexacosanoyl coa n c260coa c47h82n7o17p3s  (cytosol)
   Genes: G_100765567

28. fatty-acid--CoA ligase (butanoate), mitochondrial, EC 6.2.1.2
   CoA + atp c10h12n5o13p3 + butyrate (n-c4:0) -> amp c10h12n5o7p + diphosphate + butanoyl-coa  (mitochondrion)
   Genes: G_100772576 or G_100767739 or G_100767354 or G_100751305

29. Beta Oxidation Fatty Acid
   4 h2o + 4 CoA + 4 NAD+ + 3 FAD + trans-hexadec-2-enoyl-coa -> 4 acetyl-coa + 4 H+ + 4 NADH + 3 FADH2 + octanoyl-coa (n-c8:0coa)  (mitochondrion)
   Genes: G_100763159 or G_100774097

Genes: G_100752583, G_100751492, G_100754767, G_100760496, G_100762894, G_100772169, G_100773126, G_100773264, G_100773414, G_100752129, G_100754190, G_100774029, G_100764604, G_100774950, G_100765865, G_100765567, G_100772576, G_100767739, G_100767354, G_100751305, G_100763159, G_100774097

Subsystem: Fatty acid activation